Organism: Saccharomyces cerevisiae
Category: Metabolite Pathway / Metabolic

Summary
The biosynthesis of cardiolipin (CL) begins in the endoplasmic reticulum. Glycerone phosphate interacts with an NADPH resulting in the release of NADP and glycerol 3-phosphate. Glycerol 3-phosphate reacts with glycerol-3-phosphate O-acyltransferase resulting in the release of 1-acyl-sn-glycerol 3-phosphate (lysophosphatidic acid or LysoPA). The resulting compound reacts with an acyl-CoA via lysophosphatidate acyltransferase, resulting in the release of a phosphatidic acid (PA or 1,2-diacyl-sn-glycerol 3-phosphate). Phosphatidic acid is transported to the mitochondrial outer membrane. Once in, it gets transported into the mitochondrial inner membrane. The phosphatidic acid reacts with cytidine triphosphate through a phosphatidate cytidyltransferase resulting in the release of a CDP-diacylglycerol (CDP-DG). The resulting compound reacts with a glycerol 3-phosphate through a CDP-diacylglycerol-glycerol-3-phosphate 3-phosphatidyltransferase resulting in the release of cytidine monophosphate and phosphatidylglycerophosphate (PGP). PGP reacts with phosphatidylglycerophosphatase GEP4 resulting in the release of phosphatidylglycerol (PG). PG reacts with a CDP-DG through a cardiolipin synthase resulting in the release of CL and cytidine monophosphate. Cardiolipin remodelling begins with the removal of an acyl chain to form 1-monolysocardiolipin (1-MLCL) via the lipase Cld1p. This is followed by the enzyme Taz1p transferring an acyl chain from a phospholipid (e.g. phosphatidylcholine) to reform cardiolipin.

Steps
1. Hydrogen Ion + Glycerone phosphate + NADPH => NADP + Glycerol 3-phosphate
2. (2E)-Hexadecenoyl-CoA + Glycerol 3-phosphate => Coenzyme A + 1-palmitoylglycerol 3-phosphate; enzyme: Glycerol-3-phosphate O-acyltransferase (GPT2, SCT1)
3. Palmityl-CoA + 1-palmitoylglycerol 3-phosphate => Coenzyme A + PA(14:1(9Z)/14:1(9Z)); enzyme: oleoyl-CoA: lysophosphatidate acyltransferase (LOA1, ALE1, TGL4, SLC1, TGL5)
4. Transport: PA(14:1(9Z)/14:1(9Z)) [Mitochondrial Outer Membrane] => PA(14:1(9Z)/14:1(9Z)) [Inner Membrane]; transporter: Ups1/Mdm35p heterodimer (UPS1, MDM35)
5. Transport: PA(14:1(9Z)/14:1(9Z)) [Endoplasmic Reticulum] => PA(14:1(9Z)/14:1(9Z)) [Mitochondrial Outer Membrane]; transporter: ERMES COMPLEX (MMM1, MDM12, MDM10, MDM34)
6. Cytidine triphosphate + Hydrogen Ion + PA(14:1(9Z)/14:1(9Z)) => CDP-DG(14:1(9Z)/14:1(9Z)) + Pyrophosphate; enzyme: Phosphatidate cytidylyltransferase (CDS1, TAM41); EC 2.7.7.41
7. CDP-DG(14:1(9Z)/14:1(9Z)) + Glycerol 3-phosphate => Cytidine monophosphate + PGP(16:0/16:0) + Hydrogen Ion; enzyme: CDP-diacylglycerol--glycerol-3-phosphate 3-phosphatidyltransferase (PGS1); EC 2.7.8.5
8. Water + PGP(16:0/16:0) => PG(16:0/16:0) + Phosphate; enzyme: Phosphatidylglycerophosphatase GEP4, mitochondrial (GEP4); EC 3.1.3.27
9. PG(16:0/16:0) + CDP-DG(18:0/24:1(11Z)) => Cytidine monophosphate + CL(14:1(9Z)/14:1(9Z)/18:0/24:1(11Z)) + Hydrogen Ion; enzyme: Cardiolipin synthase (CMP-forming) (CRD1); EC 2.7.8.41
10. CL(14:1(9Z)/14:1(9Z)/18:0/24:1(11Z)) => CL(14:1(9Z)/14:1(9Z)/18:0/24:1(11Z)) (the change is not specified)
11. CL(14:1(9Z)/14:1(9Z)/18:0/24:1(11Z)) => 1-MLCL(0:0/14:1(9Z)/14:1(9Z)/18:0); enzyme: lipase Cldp1 (CENPK1137D_3078)
12. 1-MLCL(0:0/14:1(9Z)/14:1(9Z)/18:0) => 2-MLCL(14:1(9Z)/14:1(9Z)/18:0/0:0)
13. 2-MLCL(14:1(9Z)/14:1(9Z)/18:0/0:0) => 2-MLCL(14:1(9Z)/14:1(9Z)/18:0/0:0) (the change is not specified)
14. 2-MLCL(14:1(9Z)/14:1(9Z)/18:0/0:0) => CL(14:1(9Z)/14:1(9Z)/18:0/24:1(11Z)); enzyme: transacylase Taz1p (CENPK1137D_1833)

Proteins
Glycerol-3-phosphate O-acyltransferase 2 (GPT2, P36148); Glycerol-3-phosphate O-acyltransferase 1 (SCT1, P32784); acyl-CoA:lyso-phospholipid acyltransferase (ALE1, Q08548); Probable 1-acyl-sn-glycerol-3-phosphate acyltransferase (SLC1, P33333); Lipase 4 (TGL4, P36165); Lysophosphatidic acid:oleoyl-CoA acyltransferase 1 (LOA1, Q06508); Lipase 5 (TGL5, Q12043); CDP-diacylglycerol--glycerol-3-phosphate 3-phosphatidyltransferase (PGS1, P25578); Phosphatidate cytidylyltransferase, mitochondrial (TAM41, P53230); Phosphatidylglycerophosphatase GEP4, mitochondrial (GEP4, P38812); Protein UPS1, mitochondrial (UPS1, Q05776); Mitochondrial distribution and morphology protein 34 (MDM34, P53083); Phosphatidate cytidylyltransferase (CDS1, P38221); Mitochondrial distribution and morphology protein 35 (MDM35, O60200); Maintenance of mitochondrial morphology protein 1 (MMM1, P41800); Mitochondrial distribution and morphology protein 10 (MDM10, P18409); Mitochondrial distribution and morphology protein 12 (MDM12, Q92328); Cardiolipin synthase (CMP-forming) (CRD1, Q07560); lipase Cldp1 (CENPK1137D_3078, N1P9W4); transacylase Taz1p (CENPK1137D_1833, N1NWI7)

Metabolites
(2E)-Hexadecenoyl-CoA; 1-MLCL(0:0/14:1(9Z)/14:1(9Z)/18:0); 1-palmitoylglycerol 3-phosphate; 2-MLCL(14:1(9Z)/14:1(9Z)/18:0/0:0); CDP-DG(14:1(9Z)/14:1(9Z)); CDP-DG(18:0/24:1(11Z)); CL(14:1(9Z)/14:1(9Z)/18:0/24:1(11Z)); Coenzyme A; Cytidine monophosphate; Cytidine triphosphate; Glycerol 3-phosphate; Glycerone phosphate; Hydrogen Ion; NADP; NADPH; PA(14:1(9Z)/14:1(9Z)); PG(16:0/16:0); PGP(16:0/16:0); Palmityl-CoA; Phosphate; Pyrophosphate; Water

References
PMID 8196651, PMID 7961476, PMID 15210723, PMID 7476212, PMID 8789261, PMID 9169874, PMID 11544256, PMID 8196765, PMID 24374639, PMID 7608137, PMID 1332308, PMID 8972579, PMID 8203164

Pathway: Cardiolipin Biosynthesis CL(14:1(9Z)/14:1(9Z)/18:0/24:1(11Z)) (SMP0009796, PW010654)